One subsystem of AGORA2 Clostridium clostridioforme 90A4, a genome-scale metabolic model of Clostridium clostridioforme 90A4, version 2.01: 18 reactions and 29 genes.

- dCMP + Water + proton => dUMP + Ammonium in the cytosol. dCMP deaminase irreversible, encoded by HMPREF1081_RS06185.
- dUMP + Water => Deoxyuridine + hydrogenphosphate in the cytosol. 5-Nucleotidase (dUMP) (EC 3.1.3.5, 3.1.3.89), encoded by HMPREF1081_RS08805.
- dCTP + 2 Water => dUMP + Ammonium + Diphosphate in the cytosol. dCTP aminohydrolase (dUMP-forming), encoded by WP_002587661.1 or HMPREF1081_RS27130 or WP_002587272.1.
- (S)-dihydroorotate + Nicotinamide adenine dinucleotide => proton + Nicotinamide adenine dinucleotide - reduced + Orotate in the cytosol. NAD dependent dihydoorotic acid dehydrogenase, encoded by 999405.4.3432_10.peg or 999405.4.3433_11.peg.
- 5,6-dihydrouracil + Water => N-carbamoyl-beta-alaninate + proton in the cytosol. Dihydropyrimidinase (5, 6-Dihydrouracil) (EC 3.5.2.2), encoded by HMPREF1081_RS24110 or WP_038260202.1 or WP_002584659.1 or HMPREF1081_RS25875 or WP_002584222.1 or HMPREF1081_RS03755.
- dUTP + Water => dUMP + proton + Diphosphate in the cytosol. DUTP Diphosphatase (EC 3.6.1.-, 3.6.1.23, 3.6.1.9), encoded by (HMPREF1081_RS08115 or HMPREF1081_RS00485 or WP_038270584.1 or WP_002586999.1) or (WP_002588414.1 or HMPREF1081_RS14195 or HMPREF1081_RS03210 or WP_002576322.1).
- dCMP + Water => Deoxycytidine + hydrogenphosphate in the cytosol. 5-Nucleotidase (dCMP) (EC 3.1.3.5, 3.1.3.89), encoded by HMPREF1081_RS08805.
- Deoxycytidine + Water + proton => Deoxyuridine + Ammonium in the cytosol. Deoxycytidine Deaminase (EC 3.5.4.5), encoded by (HMPREF1081_RS27130 or WP_002587661.1 or WP_002587272.1) or HMPREF1081_RS23860.
- CMP + Water => Cytidine + hydrogenphosphate in the cytosol. 5-Nucleotidase (CMP) (EC 3.1.3.5, 3.1.3.91), encoded by HMPREF1081_RS08805.
- Cytidine + Water + proton => Ammonium + Uridine in the cytosol. Cytidine Deaminase (EC 3.5.4.5), encoded by (HMPREF1081_RS27130 or WP_002587661.1 or WP_002587272.1) or HMPREF1081_RS23860.
- hydrogenphosphate + Uridine <=> alpha-D-Ribose 1-phosphate + uracil in the cytosol. Pyrimidine-Nucleoside Phosphorylase (Uracil) (EC 2.4.2.2, 2.4.2.3), encoded by (HMPREF1081_RS27135 or WP_002587662.1) or WP_002587767.1.
- cytosine + alpha-D-Ribose 1-phosphate <=> Cytidine + hydrogenphosphate in the cytosol. pyrimidine nucleoside phosphorylase cytosine (EC 2.4.2.2), encoded by HMPREF1081_RS27135 or WP_002587662.1.
- dTMP + Water => hydrogenphosphate + Thymidine in the cytosol. 5-Nucleotidase (dTMP) (EC 3.1.3.35, 3.1.3.5, 3.1.3.89), encoded by HMPREF1081_RS08805.
- Water + P1,P4-Bis(5-uridyl) tetraphosphate; UppppU <=> 2 proton + UMP + UTP in the cytosol. P1,P4-Bis(5-nucleosyl)-tetraphosphate nucleotidohydrolase (EC 3.6.1.17), encoded by HMPREF1081_RS13160 or HMPREF1081_RS14465.
- Water + UMP => hydrogenphosphate + Uridine in the cytosol. 5-Nucleotidase (UMP) (EC 3.1.3.5), encoded by HMPREF1081_RS08805.
- 5,6-dihydrouracil + Nicotinamide adenine dinucleotide => proton + Nicotinamide adenine dinucleotide - reduced + uracil in the cytosol. 5, 6-Dihydrouracil:NAD+ Oxidoreductase (EC 1.3.1.1), encoded by HMPREF1081_RS27415 or WP_002587712.1.
- proton + Nicotinamide adenine dinucleotide - reduced + Thymine => 5,6-dihydrothymine + Nicotinamide adenine dinucleotide in the cytosol. 5, 6-Dihydrothymine:NAD+ Oxidoreductase (EC 1.3.1.1), encoded by HMPREF1081_RS27415 or WP_002587712.1.
- 5,6-dihydrothymine + Water => 3-Ureidoisobutyrate + proton in the cytosol. Dihydropyrimidinase (Dihydrothymine) (EC 3.5.2.2), encoded by HMPREF1081_RS03755 or WP_002584222.1 or WP_002584659.1 or WP_038260202.1 or HMPREF1081_RS25875 or HMPREF1081_RS24110.

Genes: HMPREF1081_RS27130, WP_002587661.1, WP_002587272.1, HMPREF1081_RS23860, HMPREF1081_RS06185, 999405.4.3432_10.peg, 999405.4.3433_11.peg, HMPREF1081_RS24110, WP_038260202.1, WP_002584659.1, HMPREF1081_RS25875, WP_002584222.1, HMPREF1081_RS03755, HMPREF1081_RS08115, HMPREF1081_RS00485, WP_038270584.1, WP_002586999.1, WP_002588414.1, HMPREF1081_RS14195, HMPREF1081_RS03210, WP_002576322.1, HMPREF1081_RS08805, HMPREF1081_RS27135, WP_002587662.1, WP_002587767.1, HMPREF1081_RS13160, HMPREF1081_RS14465, HMPREF1081_RS27415, WP_002587712.1

Subsystem: Pyrimidine catabolism